# Biosynthesis of vancomycin group antibiotics - Pantoea sp. SO10
KEGG pathway pans01055
Organism: Pantoea sp. SO10 (Prokaryotes > Bacteria > Enterobacteria > Pantoea)
Derived from the reference map by orthology, which does not show that the pathway is active here.
Class: Metabolism > Metabolism of terpenoids and polyketides

Reactions:
  dTDP-glucose => dTDP-4-oxo-6-deoxy-D-glucose. dTDP-glucose <=> dTDP-4-oxo-6-deoxy-D-glucose + H2O (R06513, EC 4.2.1.46). Catalysed by dTDP-glucose 4,6-dehydratase: rfbB (FCN45_00745).
  (S)-4-Hydroxymandelate => 4-Hydroxyphenylglyoxylate. (S)-4-Hydroxymandelate + Oxygen <=> 4-Hydroxyphenylglyoxylate + Hydrogen peroxide (R06633, EC 1.1.3.46). Catalysed by 4-hydroxymandelate oxidase: FCN45_00295.
